One subsystem of AGORA2 Enterococcus faecium E1576, a genome-scale metabolic model of Enterococcus faecium E1576, version 2.01: 3 reactions and 2 genes.

1. lacaldehyde reductase (S-propane-1,2-diol forming), EC 1.1.1.77
   proton + (S)-lactaldehyde + Nicotinamide adenine dinucleotide - reduced <=> (S)-propane-1,2-diol + Nicotinamide adenine dinucleotide  (cytosol)
   Genes: OIA_RS10720

2. tartronate semialdehyde reductase irreversible
   2-Hydroxy-3-oxopropanoate + proton + Nicotinamide adenine dinucleotide - reduced => D-glycerate + Nicotinamide adenine dinucleotide  (cytosol)
   Genes: OIA_RS15475

3. tartronate semialdehyde reductase, NADP, EC 1.1.1.60
   2-Hydroxy-3-oxopropanoate + proton + Nicotinamide adenine dinucleotide phosphate - reduced <=> D-glycerate + Nicotinamide adenine dinucleotide phosphate  (cytosol)
   Genes: OIA_RS15475

Subsystem: Glyoxylate and dicarboxylate metabolism